Drug metabolism - other enzymes - Mycobacterium tuberculosis KZN 1435
KEGG pathway mtb00983
Organism: Mycobacterium tuberculosis KZN 1435 (Prokaryotes > Bacteria > Actinomycetota > Mycobacterium)
Projected from a reference pathway through KEGG orthologs, so not all of it need apply to this organism.
Class: Metabolism > Xenobiotics biodegradation and metabolism

[Reactions]
* 5'-Deoxy-5-fluorocytidine => Doxifluridine (JP19/INN). 5'-Deoxy-5-fluorocytidine + H2O <=> 5'-Deoxy-5-fluorouridine + Ammonia (R08221, EC 3.5.4.5). Catalysed by cytidine deaminase: TBMG_03364.
* Doxifluridine (JP19/INN) => Fluorouracil (JP19/USP/INN). 5'-Deoxy-5-fluorouridine + Orthophosphate <=> 5-FU + 5-Deoxyribose-1-phosphate (R08222, EC 2.4.2.4). Catalysed by thymidine phosphorylase: TBMG_03363.
* 5-Fluorodeoxyuridine diphosphate => 5-Fluorodeoxyuridine triphosphate. ATP + 5-Fluorodeoxyuridine diphosphate <=> ADP + 5-Fluorodeoxyuridine triphosphate (R11895, EC 2.7.4.6). Catalysed by nucleoside-diphosphate kinase: TBMG_01527.
* 5-Fluorodeoxyuridine triphosphate => 5-Fluorodeoxyuridine monophosphate. 5-Fluorodeoxyuridine triphosphate + H2O <=> 5-Fluorodeoxyuridine monophosphate + Diphosphate (R11896, EC 3.6.1.23). Catalysed by dUTP diphosphatase: TBMG_01276.
* 5-Fluorouridine diphosphate => 5-Fluorouridine triphosphate. ATP + 5-Fluorouridine diphosphate <=> ADP + 5-Fluorouridine triphosphate (R11894, EC 2.7.4.6). Catalysed by nucleoside-diphosphate kinase: TBMG_01527.
* Fluorouracil (JP19/USP/INN) <=> Floxuridine (USP/INN). 5-FU + 2-Deoxy-D-ribose 1-phosphate <=> 5-Fluorodeoxyuridine + Orthophosphate (R08230, EC 2.4.2.4). Catalysed by thymidine phosphorylase: TBMG_03363.
* 6-Methylmercaptopurine => 6-Methylthiopurine 5'-monophosphate ribonucleotide. 6-Methylmercaptopurine + 5-Phospho-alpha-D-ribose 1-diphosphate <=> 6-Methylthiopurine 5'-monophosphate ribonucleotide + Diphosphate (R08238, EC 2.4.2.8). Catalysed by hypoxanthine phosphoribosyltransferase: TBMG_03661.
* Mercaptopurine (INN) => 6-Thioinosine-5'-monophosphate. 6-Mercaptopurine + 5-Phospho-alpha-D-ribose 1-diphosphate <=> 6-Thioinosine-5'-monophosphate + Diphosphate (R08237, EC 2.4.2.8). Catalysed by hypoxanthine phosphoribosyltransferase: TBMG_03661.
* 6-Thioinosine-5'-monophosphate => 6-Thioxanthine 5'-monophosphate. 6-Thioinosine-5'-monophosphate + NAD+ + H2O <=> 6-Thioxanthine 5'-monophosphate + NADH + H+ (R08240, EC 1.1.1.205). Catalysed by IMP dehydrogenase: TBMG_03461, TBMG_03462.
* 6-Thioxanthine 5'-monophosphate => 6-Thioguanosine monophosphate. 6-Thioxanthine 5'-monophosphate + ATP + L-Glutamine + H2O <=> 6-Thioguanosine monophosphate + AMP + Diphosphate + L-Glutamate (R08244, EC 6.3.5.2). Catalysed by GMP synthase (glutamine-hydrolysing): TBMG_03447.
* 6-Mercaptopurine ribonucleoside triphosphate => 6-Thioinosine-5'-monophosphate. 6-Mercaptopurine ribonucleoside triphosphate + H2O <=> 6-Thioinosine-5'-monophosphate + Diphosphate (R08243, EC 3.6.1.66). Catalysed by XTP/dITP diphosphohydrolase: TBMG_02637.
* Tioguanine (INN) => 6-Thioguanosine monophosphate. Thioguanine + 5-Phospho-alpha-D-ribose 1-diphosphate <=> 6-Thioguanosine monophosphate + Diphosphate (R08245, EC 2.4.2.8). Catalysed by hypoxanthine phosphoribosyltransferase: TBMG_03661.
* Isoniazid (JP19/USP/INN) => N-Acetylisoniazid. Acetyl-CoA + Isoniazid <=> CoA + N-Acetylisoniazid (R08248, EC 2.3.1.5). Catalysed by arylamine N-acetyltransferase: TBMG_03605.
* Acetylhydrazine => N,N'-Diacetylhydrazine. Acetyl-CoA + Acetylhydrazine <=> CoA + N,N'-Diacetylhydrazine (R08250, EC 2.3.1.5). Catalysed by arylamine N-acetyltransferase: TBMG_03605.
* Hydrazine => Acetylhydrazine. Acetyl-CoA + Hydrazine <=> CoA + Acetylhydrazine (R11902, EC 2.3.1.5). Catalysed by arylamine N-acetyltransferase: TBMG_03605.
* Isoniazid (JP19/USP/INN) => Isonicotinoyl radical. Isoniazid + Hydrogen peroxide <=> Isonicotinoyl radical + Diimine + 2 H2O (R11906, EC 1.11.1.21). Catalysed by catalase-peroxidase: TBMG_02084.
